One subsystem of Prokaryote_Universal (emmamglass/reconstructor), a genome-scale metabolic model of an organism or community that the file does not name: 9 reactions.
The model file names no subsystems; reactions are grouped by the subsystem or pathway that their identifiers have in BiGG, VMH, KEGG or MetaCyc, so a group may be only a fragment of its pathway.

1. R201-RXN, EC 1.7.3.-
   NADPH + H+ + Nitroglycerin <=> NADP + Nitrite + 1,2,3-propanetriol 1,3-dinitrate  (cytosol)

2. R202-RXN, EC 1.7.3.-
   NADPH + H+ + 1,2,3-propanetriol 1,3-dinitrate <=> NADP + Nitrite + 1-mononitroglycerin  (cytosol)

3. R203-RXN, EC 1.7.3.-
   NADPH + H+ + Nitroglycerin <=> NADP + Nitrite + 1,2,3-propanetriol 1,2-dinitrate  (cytosol)

4. R204-RXN, EC 1.7.3.-
   NADPH + 3 H+ + 2 1,2,3-propanetriol 1,2-dinitrate <=> NADP + 2 Nitrite + 2-mononitroglycerol + 1-mononitroglycerin  (cytosol)

5. rxn41527_c, EC 4.99.1.-
   H+ + 1,2,3-propanetriol 1,3-dinitrate + NADH-P-OR-NOP <=> Nitrite + 1-mononitroglycerin + NAD(P)+  (cytosol)

6. rxn45226_c
   H+ + Nitroglycerin + NADH-P-OR-NOP <=> Nitrite + 1,2,3-propanetriol 1,3-dinitrate + NAD(P)+  (cytosol)

7. rxn45631_c
   H+ + Nitroglycerin + NADH-P-OR-NOP <=> Nitrite + 1,2,3-propanetriol 1,2-dinitrate + NAD(P)+  (cytosol)

8. rxn48161_c
   H+ + 1,2,3-propanetriol 1,2-dinitrate + NADH-P-OR-NOP <=> Nitrite + 2-mononitroglycerol + NAD(P)+  (cytosol)

9. rxn48244_c
   H+ + 1,2,3-propanetriol 1,2-dinitrate + NADH-P-OR-NOP <=> Nitrite + 1-mononitroglycerin + NAD(P)+  (cytosol)

Subsystem: nitroglycerin degradation